Glycerophospholipid metabolism in Trichodesmium erythraeum (strain IMS101)
Subsystem of Path2Models BMID000000141235, a genome-scale metabolic model of Trichodesmium erythraeum (strain IMS101). It holds 12 reactions and 15 genes.
The model assigns no subsystems; reactions are grouped by the KEGG pathway of their KEGG reaction, so a group may be only a fragment of its pathway. Arrows are two-way because the pipeline did not curate directions.

reaction | equation | compartment | EC | gene rule | PMID
sn-Glycero-3-phosphoethanolamine glycerophosphohydrolase | H2O + sn-glycero-3-phosphoethanolamine zwitterion <-> H(+) + ethanolamine + sn-glycerol 3-phosphate(2-) | intracellular | 3.1.4.2, 3.1.4.46 | Tery_1053 or Tery_2777 | -
acyl-CoA:sn-glycerol-3-phosphate 1-O-acyltransferase | CoA + 1-acyl-sn-glycerol 3-phosphate <-> acyl-CoA + sn-glycerol 3-phosphate(2-) | intracellular | 2.3.1.15 | Tery_1816 or Tery_3050 or MetaCyc_GJDR_1828_MONOMER | -
acyl-CoA:1-acyl-sn-glycerol-3-phosphate 2-O-acyltransferase | a 1,2-diacylglycerol-3-phosphate + CoA <-> 1-acyl-sn-glycerol 3-phosphate + acyl-CoA | intracellular | 2.3.1.51 | Tery_1819 or MetaCyc_GJDR_1831_MONOMER | -
sn-Glycerol-3-phosphate:NAD+ 2-oxidoreductase | H(+) + NADH(2-) + glycerone phosphate <-> sn-glycerol 3-phosphate(2-) + NAD(+) | intracellular | 1.1.1.261, 1.1.1.8, 1.1.1.94 | Tery_1811 | -
sn-Glycerol-3-phosphate:NADP+ 2-oxidoreductase | H(+) + NADPH + glycerone phosphate <-> NADP(+) + sn-glycerol 3-phosphate(2-) | intracellular | 1.1.1.261, 1.1.1.94 | Tery_1811 or MetaCyc_GJDR_1823_MONOMER | -
sn-Glycero-3-phosphocholine glycerophosphohydrolase | H2O + L-alpha-glycerophosphocholine <-> H(+) + sn-glycerol 3-phosphate(2-) + choline | intracellular | 3.1.4.2, 3.1.4.46 | Tery_1053 or Tery_2777 | -
CDP-diacylglycerol:sn-glycerol-3-phosphate 3-phosphatidyltransferase | H(+) + CMP + 3-(3-sn-phosphatidyl)-sn-glycerol 1-phosphate <-> a CDP-diacylglycerol + sn-glycerol 3-phosphate(2-) | intracellular | 2.7.8.5 | Tery_0298 or MetaCyc_GJDR_302_MONOMER | -
CTP:phosphatidate cytidyltransferase | H(+) + diphosphate(3-) + a CDP-diacylglycerol <-> H(+) + a 1,2-diacylglycerol-3-phosphate + CTP(3-) | intracellular | 2.7.7.41 | Tery_1291 or MetaCyc_GJDR_673_MONOMER | -
ATP:1,2-diacylglycerol 3-phosphotransferase | H(+) + a 1,2-diacylglycerol-3-phosphate + ADP <-> ATP + 1,2-diacyl-sn-glycerol | intracellular | 2.7.1.107 | Tery_5028 or MetaCyc_GJDR_5076_MONOMER | -
1,2-diacyl-sn-glycerol 3-phosphate phosphohydrolase | 1,2-diacyl-sn-glycerol + phosphate <-> a 1,2-diacylglycerol-3-phosphate + H2O | intracellular | 3.1.3.4, 3.1.3.81 | Tery_5028 | -
CTP:1,2-diacyl-sn-glycerol 3-phosphotransferase | H(+) + a 1,2-diacylglycerol-3-phosphate + CDP <-> 1,2-diacyl-sn-glycerol + CTP(3-) | intracellular | 2.7.1.174 | Tery_5028 | -
Phosphatidylglycerophosphate phosphohydrolase | H2O + 3-(3-sn-phosphatidyl)-sn-glycerol 1-phosphate <-> sn-glycerol 3-phosphate(2-) + phosphate | intracellular | 3.1.3.27 | - | -

Genes: Tery_1819, MetaCyc_GJDR_1831_MONOMER, Tery_1816, Tery_3050, MetaCyc_GJDR_1828_MONOMER, Tery_5028, MetaCyc_GJDR_5076_MONOMER, Tery_1053, Tery_2777, Tery_1811, MetaCyc_GJDR_1823_MONOMER, Tery_1291, MetaCyc_GJDR_673_MONOMER, Tery_0298, MetaCyc_GJDR_302_MONOMER